One subsystem of lane821s003042_shovill (franciscozorrilla/soil_auxo), a genome-scale metabolic model of an organism or community that the file does not name: 30 reactions and 13 genes.
The model file names no subsystems; reactions are grouped by the subsystem or pathway that their identifiers have in BiGG, VMH, KEGG or MetaCyc, so a group may be only a fragment of its pathway.

reaction | equation | compartment | EC | gene rule | PMID
L-alanyl-gamma-L-glutamate peptidase | L-alanine-L-glutamate + H2O -> L-Alanine + L-Glutamate | cytosol | 3.4.13.18 | contig00001_762 | -
Murein D,D-endopeptidase (murein5px4p) (periplasm) | H2O + Two disacharide linked murein units, pentapeptide crosslinked tetrapeptide (A2pm->D-ala) (middle of chain) -> Two linked disacharide pentapeptide and tetrapeptide murein units (uncrosslinked, middle of chain) | periplasm | - | contig00003_256 | -
Murein D,D-endopeptidase (murein4px4px4p) (periplasm) | H2O + Three disacharide linked murein units (tetrapeptide crosslinked tetrapeptide (A2pm->D-ala) & tetrapeptide corsslinked tetrapeptide (A2pm->D-ala)) (middle of chain) -> Three disacharide linked murein units (tetrapeptide crosslinked tetrapeptide (A2pm->D-ala), one uncrosslinked tetrapaptide) (middle of chain) | periplasm | - | contig00003_256 | -
Murein lytic transglycosylase (murein4px4p4p) (periplasm) | Three disacharide linked murein units (tetrapeptide crosslinked tetrapeptide (A2pm->D-ala), one uncrosslinked tetrapaptide) (middle of chain) -> N-Acetyl-D-glucosamine(anhydrous)N-Acetylmuramyl-tetrapeptide + Two disacharide linked murein units, tetrapeptide corsslinked tetrapeptide (A2pm->D-ala) (middle of chain) | periplasm | - | contig00001_1284 or contig00001_2017 | -
N-Acetyl-D-glucosamine(anhydrous)N-Acetylmuramyl-tetrapeptide amidase (periplasm) | N-Acetyl-D-glucosamine(anhydrous)N-Acetylmuramyl-tetrapeptide + H2O -> L-alanine-D-glutamate-meso-2,6-diaminoheptanedioate-D-alanine + N-Acetyl-D-glucosamine(anhydrous)N-Acetylmuramic acid | periplasm | - | contig00001_418 | -
Tetrapeptide (LalaDgluMdapDala) transport via ABC system (periplasm) | L-alanine-D-glutamate-meso-2,6-diaminoheptanedioate-D-alanine [periplasm] + ATP [cytosol] + H2O [cytosol] -> L-alanine-D-glutamate-meso-2,6-diaminoheptanedioate-D-alanine [cytosol] + ADP [cytosol] + H+ [cytosol] + Phosphate [cytosol] | several | - | contig00001_1270 and contig00002_363 | -
Tetrapeptide L,D-carboxypeptidase | L-alanine-D-glutamate-meso-2,6-diaminoheptanedioate-D-alanine + H2O -> L-alanine-D-glutamate-meso-2,6-diaminoheptanedioate + D-Alanine | cytosol | - | contig00001_992 | -
UDP-N-acetylmuramate:L-alanyl-gamma-D-glutamyl-meso-diaminopimelate ligase | L-alanine-D-glutamate-meso-2,6-diaminoheptanedioate + ATP + UDP-N-acetylmuramate -> ADP + H+ + Phosphate + UDP-N-acetylmuramoyl-L-alanyl-D-gamma-glutamyl-meso-2,6-diaminopimelate | cytosol | - | - | -
UDP-N-acetylmuramate:L-alanyl-gamma-D-glutamyl-meso-diaminopimelate-D-alanine ligase | L-alanine-D-glutamate-meso-2,6-diaminoheptanedioate-D-alanine + ATP + UDP-N-acetylmuramate -> ADP + H+ + Phosphate + UDP-N-acetylmuramoyl-L-alanyl-D-gamma-glutamyl-meso-2,6-diaminopimelate-D-alanine | cytosol | - | - | -
UDP-N-acetylmuramoyl-L-alanyl-D-gamma-glutamyl-meso-2,6-diaminopimelate-D-alanine L,D-carboxypeptidase | H2O + UDP-N-acetylmuramoyl-L-alanyl-D-gamma-glutamyl-meso-2,6-diaminopimelate-D-alanine -> D-Alanine + UDP-N-acetylmuramoyl-L-alanyl-D-gamma-glutamyl-meso-2,6-diaminopimelate | cytosol | - | contig00001_992 | -
GlcNAc-anhMurNAc tetrapeptide transport in via proton symport (periplasm) | N-Acetyl-D-glucosamine(anhydrous)N-Acetylmuramyl-tetrapeptide [periplasm] + H+ [periplasm] -> N-Acetyl-D-glucosamine(anhydrous)N-Acetylmuramyl-tetrapeptide [cytosol] + H+ [cytosol] | several | - | - | -
N-Acetyl-D-glucosamine(anhydrous)N-Acetylmuramyl-tetrapeptide amidase | N-Acetyl-D-glucosamine(anhydrous)N-Acetylmuramyl-tetrapeptide + H2O -> L-alanine-D-glutamate-meso-2,6-diaminoheptanedioate-D-alanine + N-Acetyl-D-glucosamine(anhydrous)N-Acetylmuramic acid | cytosol | - | contig00001_418 | -
N-Acetyl-D-glucosamine(anhydrous)N-Acetylmuramyl beta -1,4-N-acetylglucosaminidase | N-Acetyl-D-glucosamine(anhydrous)N-Acetylmuramic acid + H2O -> N-Acetyl-D-glucosamine + 1,6-anhydrous-N-Acetylmuramate | cytosol | - | contig00002_19 | -
N-acetylglucosamine kinase | N-Acetyl-D-glucosamine + ATP -> N-Acetyl-D-glucosamine 6-phosphate + ADP + H+ | cytosol | 2.7.1.59 | - | -
1,6-anhydrous-N-Acetylmuramate kinase | 1,6-anhydrous-N-Acetylmuramate + ATP + H2O -> N-acetylmuramate 6-phosphate + ADP + H+ | cytosol | - | - | -
N-Acetyl-D-glucosamine(anhydrous)N-Acetylmuramyl-tetrapeptide L,D-carboxypeptidase | N-Acetyl-D-glucosamine(anhydrous)N-Acetylmuramyl-tetrapeptide + H2O -> D-Alanine + N-Acetyl-D-glucosamine(anhydrous)N-Acetylmuramyl-tripeptide | cytosol | - | contig00001_992 | -
N-Acetyl-D-glucosamine(anhydrous)N-Acetylmuramyl-tripeptide amidase | N-Acetyl-D-glucosamine(anhydrous)N-Acetylmuramyl-tripeptide + H2O -> L-alanine-D-glutamate-meso-2,6-diaminoheptanedioate + N-Acetyl-D-glucosamine(anhydrous)N-Acetylmuramic acid | cytosol | - | contig00001_418 | -
N-Acetyl-D-glucosamine(anhydrous)N-Acetylmuramyl-tripeptide beta -1,4-N-acetylglucosaminidase | N-Acetyl-D-glucosamine(anhydrous)N-Acetylmuramyl-tripeptide + H2O -> N-Acetyl-D-glucosamine + 1,6-anhydrous-N-Acetylmuramyl-tripeptide | cytosol | - | contig00002_19 | -
Anhydrous-N-Acetylmuramyl-tripeptide amidase | 1,6-anhydrous-N-Acetylmuramyl-tripeptide + H2O -> L-alanine-D-glutamate-meso-2,6-diaminoheptanedioate + 1,6-anhydrous-N-Acetylmuramate | cytosol | - | contig00001_418 | -
N-Acetyl-D-glucosamine(anhydrous)N-Acetylmuramyl-tetrapeptide beta -1,4-N-acetylglucosaminidase | N-Acetyl-D-glucosamine(anhydrous)N-Acetylmuramyl-tetrapeptide + H2O -> N-Acetyl-D-glucosamine + 1,6-anhydrous-N-Acetylmuramyl-tetrapeptide | cytosol | - | contig00002_19 | -
Anhydrous-N-Acetylmuramyl-tetrapeptide amidase | 1,6-anhydrous-N-Acetylmuramyl-tetrapeptide + H2O -> L-alanine-D-glutamate-meso-2,6-diaminoheptanedioate-D-alanine + 1,6-anhydrous-N-Acetylmuramate | cytosol | - | contig00001_418 | -
Anhydrous-N-Acetylmuramyl-tetrapeptide L,D-carboxypeptidase | 1,6-anhydrous-N-Acetylmuramyl-tetrapeptide + H2O -> D-Alanine + 1,6-anhydrous-N-Acetylmuramyl-tripeptide | cytosol | - | contig00001_992 | -
Murein D,D-endopeptidase (murein4px4p) (periplasm) | H2O + Two disacharide linked murein units, tetrapeptide corsslinked tetrapeptide (A2pm->D-ala) (middle of chain) -> Two linked disacharide tetrapeptide murein units (uncrosslinked, middle of chain) | periplasm | - | contig00003_256 | -
Murein lytic transglycosylase (murein4p4p) (periplasm) | Two linked disacharide tetrapeptide murein units (uncrosslinked, middle of chain) -> 2 N-Acetyl-D-glucosamine(anhydrous)N-Acetylmuramyl-tetrapeptide | periplasm | - | contig00001_1284 or contig00001_2017 | -
Murein L,D-endopeptidase (murein5px3p) (periplasm) | H2O + Two disacharide linked murein units, pentapeptide corsslinked tripeptide (A2pm->A2pm) (middle of chain) -> Two linked disacharide pentapeptide and tripeptide murein units (uncrosslinked, middle of chain) | periplasm | - | contig00001_1602 or contig00001_307 or contig00002_374 or contig00002_552 | -
Murein lytic transglycosylase (murein4p3p) (periplasm) | Two linked disacharide tetrapeptide and tripeptide murein units (uncrosslinked, middle of chain) -> N-Acetyl-D-glucosamine(anhydrous)N-Acetylmuramyl-tripeptide + N-Acetyl-D-glucosamine(anhydrous)N-Acetylmuramyl-tetrapeptide | periplasm | - | contig00001_1284 or contig00001_2017 | -
N-Acetyl-D-glucosamine(anhydrous)N-Acetylmuramyl-tripeptide amidase (periplasm) | N-Acetyl-D-glucosamine(anhydrous)N-Acetylmuramyl-tripeptide + H2O -> L-alanine-D-glutamate-meso-2,6-diaminoheptanedioate + N-Acetyl-D-glucosamine(anhydrous)N-Acetylmuramic acid | periplasm | - | contig00001_418 | -
Tripeptide (LalaDgluMdap) transport via ABC system (periplasm) | L-alanine-D-glutamate-meso-2,6-diaminoheptanedioate [periplasm] + ATP [cytosol] + H2O [cytosol] -> L-alanine-D-glutamate-meso-2,6-diaminoheptanedioate [cytosol] + ADP [cytosol] + H+ [cytosol] + Phosphate [cytosol] | several | - | contig00001_1270 and contig00002_363 | -
GlcNAc-anhMurNAc tripeptide transport in via proton symport (periplasm) | N-Acetyl-D-glucosamine(anhydrous)N-Acetylmuramyl-tripeptide [periplasm] + H+ [periplasm] -> N-Acetyl-D-glucosamine(anhydrous)N-Acetylmuramyl-tripeptide [cytosol] + H+ [cytosol] | several | - | - | -
Murein lytic transglycosylase (murein3p3p) (periplasm) | Two linked disacharide tripeptide murein units (uncrosslinked, middle of chain) -> 2 N-Acetyl-D-glucosamine(anhydrous)N-Acetylmuramyl-tripeptide | periplasm | - | contig00001_1284 or contig00001_2017 | -

Genes: contig00001_1270, contig00002_363, contig00001_992, contig00001_418, contig00002_19, contig00001_762, contig00003_256, contig00001_1602, contig00001_307, contig00002_374, contig00002_552, contig00001_1284, contig00001_2017

Subsystem: Murein Recycling